One subsystem of MGYG000311580.gff (ParkinsonLab/ChickenGIT_modeling), a genome-scale metabolic model of an organism or community that the file does not name: 18 reactions and 1 gene.

- H2O + O2 + Tryptamine → H2O2 + NH3 + Indoleacetaldehyde in the cytosol. Tryptamine:oxygen oxidoreductase(deaminating)(flavin-containing) (EC 1.4.3.4, 1.4.3.9), encoded by MGYG000311580_11_36193_37260.
- H2O + O2 + Tyramine → H2O2 + NH3 + 4-Hydroxyphenylacetaldehyde in the cytosol. Tyramine:oxygen oxidoreductase(deaminating)(flavin-containing) (EC 1.4.3.4, 1.4.3.9), encoded by MGYG000311580_11_36193_37260.
- H2O + O2 + Aminoacetone → H2O2 + NH3 + 2-Oxopropanal in the cytosol. Aminoacetone:oxygen oxidoreductase(deaminating)(flavin-containing) (EC 1.4.3.4, 1.4.3.9), encoded by MGYG000311580_11_36193_37260.
- H2O + O2 + Arterenol → H2O2 + NH3 + 3,4-Dihydroxymandelaldehyde in the cytosol. 4-[(1R)-2-Amino-1-hydroxyethyl]-1,2-benzenediol:oxygen oxidoreductase(deaminating)(flavin-containing) (EC 1.4.3.4, 1.4.3.9), encoded by MGYG000311580_11_36193_37260.
- H2O + O2 + Phenethylamine → H2O2 + NH3 + alpha-Tolualdehyde in the cytosol. Phenethylamine:oxygen oxidoreductase (deaminating) (EC 1.4.3.4, 1.4.3.9), encoded by MGYG000311580_11_36193_37260.
- H2O + O2 + Serotonin → H2O2 + NH3 + 5-Hydroxyindoleacetaldehyde in the cytosol. 5-Hydroxytryptamine:oxygen oxidoreductase(deaminating)(flavin-containing) (EC 1.4.3.4, 1.4.3.9), encoded by MGYG000311580_11_36193_37260.
- H2O + O2 + L-Adrenaline → H2O2 + 3,4-Dihydroxymandelaldehyde + Methanamine in the cytosol. 4-[(1R)-1-Hydroxy-2-(methylamino)ethyl]-1,2-benzenediol:oxygen oxidoreductase(deaminating)(flavin-containing) (EC 1.4.3.4, 1.4.3.9), encoded by MGYG000311580_11_36193_37260.
- H2O + O2 + N-Acetylputrescine → H2O2 + NH3 + N4-Acetylaminobutanal in the cytosol. N-Acetylputrescine:oxygen oxidoreductase(deaminating)(flavin-containing) (EC 1.4.3.4, 1.4.3.9), encoded by MGYG000311580_11_36193_37260.
- H2O + O2 + Dopamine → H2O2 + NH3 + Protocatechuatealdehyde in the cytosol. 4-(2-Aminoethyl)-1,2-benzenediol:oxygen oxidoreductase(deaminating)(flavin-containing) (EC 1.4.3.4, 1.4.3.9), encoded by MGYG000311580_11_36193_37260.
- H2O + O2 + 3-Methylhistamine → H2O2 + NH3 + Methylimidazoleacetaldehyde in the cytosol. N-Methylhistamine:oxygen oxidoreductase (deaminating) (copper-containing) (EC 1.4.3.4, 1.4.3.9), encoded by MGYG000311580_11_36193_37260.
- H2O + O2 + 3-Methoxytyramine → H2O2 + NH3 + 3-Methoxy-4-hydroxyphenylacetaldehyde in the cytosol. 3-Methoxytyramine:oxygen oxidoreductase (deaminating) (copper-containing) (EC 1.4.3.4, 1.4.3.9), encoded by MGYG000311580_11_36193_37260.
- H2O + O2 + L-Normetanephrine → H2O2 + NH3 + 3-Methoxy-4-hydroxyphenylglycolaldehyde in the cytosol. L-Normetanephrine:oxygen oxidoreductase (deaminating) (copper-containing) (EC 1.4.3.4, 1.4.3.9), encoded by MGYG000311580_11_36193_37260.
- H2O + O2 + L-Metanephrine → H2O2 + Methanamine + 3-Methoxy-4-hydroxyphenylglycolaldehyde in the cytosol. L-Metanephrine:oxygen oxidoreductase (deaminating) (flavin-containing) (EC 1.4.3.4, 1.4.3.9), encoded by MGYG000311580_11_36193_37260.
- O2 + 3-Hydroxykynurenamine → H2O2 + NH3 + Quinoline-4,8-diol in the cytosol. 3-Hydroxykynurenamine:oxygen oxidoreductase(deaminating)(flavin-containing) (EC 1.4.3.4, 1.4.3.9), encoded by MGYG000311580_11_36193_37260.
- O2 + 5-Hydroxykynurenamine → H2O2 + NH3 + Quinoline-4,6-diol in the cytosol. 5-Hydroxykynurenamine:oxygen oxidoreductase(deaminating)(flavin-containing) (EC 1.4.3.4, 1.4.3.9), encoded by MGYG000311580_11_36193_37260.
- H2O + O2 + Didemethylcitalopram → H2O2 + NH3 + Citalopram aldehyde in the cytosol. didemethylcitalopram:oxygen oxidoreductase(deaminating)(flavin-containing) (EC 1.4.3.4, 1.4.3.9), encoded by MGYG000311580_11_36193_37260.
- H2O + O2 + Citalopram → H2O2 + Citalopram aldehyde + (CH3)2NH in the cytosol. Citalopram:oxygen oxidoreductase(deaminating)(flavin-containing) (EC 1.4.3.4, 1.4.3.9), encoded by MGYG000311580_11_36193_37260.
- H2O + O2 + Demethylcitalopram → H2O2 + Methanamine + Citalopram aldehyde in the cytosol. Demethylcitalopram:oxygen oxidoreductase(deaminating)(flavin-containing) (EC 1.4.3.4, 1.4.3.9), encoded by MGYG000311580_11_36193_37260.

Subsystem: TYR-DEG-4HPAC